Pseudomonas_E_iridis_S37_bc32_testmultiplegenomes (TheMEMOLab/SalmonMicrobialGenomeAtlas_SMGA): Glutathione metabolism
Organism: an organism or community that the file does not name
6 reactions and 12 genes.
The model file names no subsystems; reactions are grouped by the subsystem or pathway that their identifiers have in BiGG, VMH, KEGG or MetaCyc, so a group may be only a fragment of its pathway.

1. glutathione NADP plus oxidoreductase (R_rxn00086), EC 1.6.4.2, 1.8.1.7
   NADP+ + 2 Reduced glutathione <=> H+ + NADPH + Oxidized glutathione  (cytosol)
   Genes: Pseudomonas_E_iridis_S37_bc32__testmultiplegenomes.RAST.CDS.1862

2. glutathione hydrogen peroxide oxidoreductase (R_rxn00205), EC 1.11.1.9
   Hydrogen peroxide + 2 Reduced glutathione => 2 H2O + Oxidized glutathione  (cytosol)
   Genes: Pseudomonas_E_iridis_S37_bc32__testmultiplegenomes.RAST.CDS.3260 or Pseudomonas_E_iridis_S37_bc32__testmultiplegenomes.RAST.CDS.992 or Pseudomonas_E_iridis_S37_bc32__testmultiplegenomes.RAST.CDS.4039

3. glutathione gamma glutamylaminopeptidase (R_rxn00350), EC 2.3.2.2, 3.4.19.13
   H2O + Reduced glutathione <=> L-Glutamate + Cys Gly  (cytosol)
   Genes: Pseudomonas_E_iridis_S37_bc32__testmultiplegenomes.RAST.CDS.1438 or Pseudomonas_E_iridis_S37_bc32__testmultiplegenomes.RAST.CDS.162

4. L cysteinylglycine dipeptidase (R_rxn00650), EC 3.4.11.1, 3.4.11.2, 3.4.11.23
   H2O + Cys Gly <=> Glycine + L-Cysteine  (cytosol)
   Genes: (Pseudomonas_E_iridis_S37_bc32__testmultiplegenomes.RAST.CDS.3808 or Pseudomonas_E_iridis_S37_bc32__testmultiplegenomes.RAST.CDS.1662) or Pseudomonas_E_iridis_S37_bc32__testmultiplegenomes.RAST.CDS.2506 or Pseudomonas_E_iridis_S37_bc32__testmultiplegenomes.RAST.CDS.3921

5. L glutamate L cysteine gamma ligase ADP forming (R_rxn00646), EC 6.3.2.2
   ATP + L-Glutamate + L-Cysteine => H+ + ADP + Phosphate + Gamma-L-Glutamyl-L-cysteine  (cytosol)
   Genes: Pseudomonas_E_iridis_S37_bc32__testmultiplegenomes.RAST.CDS.4692

6. gamma L glutamyl L cysteine glycine ligase ADP forming (R_rxn00351), EC 6.3.2.3
   ATP + Glycine + Gamma-L-Glutamyl-L-cysteine => H+ + ADP + Phosphate + Reduced glutathione  (cytosol)
   Genes: Pseudomonas_E_iridis_S37_bc32__testmultiplegenomes.RAST.CDS.5414

Genes: Pseudomonas_E_iridis_S37_bc32__testmultiplegenomes.RAST.CDS.1862, Pseudomonas_E_iridis_S37_bc32__testmultiplegenomes.RAST.CDS.3260, Pseudomonas_E_iridis_S37_bc32__testmultiplegenomes.RAST.CDS.992, Pseudomonas_E_iridis_S37_bc32__testmultiplegenomes.RAST.CDS.4039, Pseudomonas_E_iridis_S37_bc32__testmultiplegenomes.RAST.CDS.1438, Pseudomonas_E_iridis_S37_bc32__testmultiplegenomes.RAST.CDS.162, Pseudomonas_E_iridis_S37_bc32__testmultiplegenomes.RAST.CDS.5414, Pseudomonas_E_iridis_S37_bc32__testmultiplegenomes.RAST.CDS.4692, Pseudomonas_E_iridis_S37_bc32__testmultiplegenomes.RAST.CDS.3808, Pseudomonas_E_iridis_S37_bc32__testmultiplegenomes.RAST.CDS.1662, Pseudomonas_E_iridis_S37_bc32__testmultiplegenomes.RAST.CDS.2506, Pseudomonas_E_iridis_S37_bc32__testmultiplegenomes.RAST.CDS.3921